nitrate assimilation in Arabidopsis thaliana
Subsystem of ArabidopsisCoreModel (ankueken/concordant_complexes), a genome-scale metabolic model of Arabidopsis thaliana. It holds 3 reactions and 4 genes.

1. NO3 reductase, EC 1.7.1.1
   NADH + Nitrate => H2O, water + NAD+ + Nitrite  (cytosol)
   Genes: 2* (NIA1 or NIA2)

2. NO3 reductase, EC 1.7.1.3
   NADPH + Nitrate <=> H2O, water + NADP+ + Nitrite  (cytosol)
   Genes: 2* (NIA1 or NIA2)

3. Fd-NO2 reductase, EC 1.7.7.1
   8 H+, proton + 6 Reduced ferredoxin + Nitrite => 2 H2O, water + 6 Oxidized ferredoxin + Ammonia  (chloroplast)
   Genes: NIR1